Pathway: Aminobenzoate degradation - Ensifer adhaerens Casida A
KEGG pathway eah00627
Organism: Ensifer adhaerens Casida A (Prokaryotes > Bacteria > Alphaproteobacteria > Ensifer)
Projected from a reference pathway through KEGG orthologs, so not all of it need apply to this organism.
Class: Metabolism > Xenobiotics biodegradation and metabolism

[Reactions]
* Anthranilate => Anthraniloyl-CoA. ATP + Anthranilate + CoA <=> AMP + Diphosphate + Anthraniloyl-CoA (R00982, EC 6.2.1.32). Catalysed by 2-aminobenzoate-CoA ligase: FA04_32360.
* Anthraniloyl-CoA => 2-Amino-5-oxocyclohex-1-enecarbonyl-CoA. Anthraniloyl-CoA + Oxygen + 2 NADH + 2 H+ <=> 2-Amino-5-oxocyclohex-1-enecarbonyl-CoA + H2O + 2 NAD+ (R03998, EC 1.14.13.40). Catalysed by anthraniloyl-CoA monooxygenase: FA04_32430.
* Anthraniloyl-CoA => 2-Amino-5-oxocyclohex-1-enecarbonyl-CoA. Anthraniloyl-CoA + Oxygen + 2 NADPH + 2 H+ <=> 2-Amino-5-oxocyclohex-1-enecarbonyl-CoA + H2O + 2 NADP+ (R03999, EC 1.14.13.40). Catalysed by anthraniloyl-CoA monooxygenase: FA04_32430.
* Benzoyl phosphate => Benzoate. Benzoyl phosphate + H2O <=> Benzoate + Orthophosphate (R01421, EC 3.6.1.7). Catalysed by acylphosphatase: FA04_26425.
* Phenol => 4-Hydroxybenzoate. 4-Hydroxybenzoate <=> Phenol + CO2 (R01238, EC 4.1.1.61). Catalysed by flavin prenyltransferase: FA04_23660, FA04_29695.
* Crotonoyl-CoA => (S)-3-Hydroxybutanoyl-CoA. (S)-3-Hydroxybutanoyl-CoA <=> Crotonoyl-CoA + H2O (R03026, EC 4.2.1.17). Catalysed by enoyl-CoA hydratase: FA04_19735.
* Benzonitrile => Benzamide. Benzonitrile + H2O <=> Benzamide (R05596, EC 4.2.1.84). Catalysed by nitrile hydratase subunit beta: FA04_10460.
* Benzamide => Benzoate. Benzamide + H2O <=> Benzoate + Ammonia (R05590, EC 3.5.1.4). Catalysed by amidase: FA04_25755, FA04_27675, FA04_32260.
